Glycerophospholipid metabolism - Neisseria meningitidis FAM18 (serogroup C)
KEGG pathway nmc00564
Organism: Neisseria meningitidis FAM18 (serogroup C) (Prokaryotes > Bacteria > Betaproteobacteria > Neisseria)
Derived from the reference map by orthology, which does not show that the pathway is active here.
Class: Metabolism > Lipid metabolism

Phosphatidylethanolamine (PE) biosynthesis, PA => PS => PE (module M00093, complete in this genome)
1. Phosphatidate => CDP-diacylglycerol. CTP + Phosphatidate <=> Diphosphate + CDP-diacylglycerol (R01799, EC 2.7.7.41). Catalysed by phosphatidate cytidylyltransferase: cdsA (NMC0176).
2. CDP-diacylglycerol => Phosphatidylserine. CDP-diacylglycerol + L-Serine <=> CMP + Phosphatidylserine (R01800, EC 2.7.8.8). Catalysed by CDP-diacylglycerol---serine O-phosphatidyltransferase: pss (NMC1255).
3. Phosphatidylserine => Phosphatidylethanolamine. Phosphatidylserine <=> Phosphatidylethanolamine + CO2 (R02055, EC 4.1.1.65). Catalysed by phosphatidylserine decarboxylase: NMC0942.

Further reactions
1,2-Diacyl-sn-glycerol => Phosphatidate. ATP + 1,2-Diacyl-sn-glycerol <=> ADP + Phosphatidate (R02240, EC 2.7.1.107). Catalysed by diacylglycerol kinase (ATP): dgk (NMC1475).
sn-Glycerol 3-phosphate <=> Glycerone phosphate. sn-Glycerol 3-phosphate + NAD+ <=> Glycerone phosphate + NADH + H+ (R00842, EC 1.1.1.94). Catalysed by glycerol-3-phosphate dehydrogenase (NAD(P)+): gpsA (NMC2041).
1-Acyl-sn-glycerol 3-phosphate => Phosphatidate. Phosphatidate + CoA <=> 1-Acyl-sn-glycerol 3-phosphate + Acyl-CoA (R02241, EC 2.3.1.51). Catalysed by 1-acyl-sn-glycerol-3-phosphate acyltransferase: NMC1231, nlaB (NMC2015).
sn-Glycerol 3-phosphate <=> Glycerone phosphate. sn-Glycerol 3-phosphate + NADP+ <=> Glycerone phosphate + NADPH + H+ (R00844, EC 1.1.1.94). Catalysed by glycerol-3-phosphate dehydrogenase (NAD(P)+): gpsA.
sn-Glycerol 3-phosphate => 1-Acyl-sn-glycerol 3-phosphate. Acyl phosphate + sn-Glycerol 3-phosphate <=> 1-Acyl-sn-glycerol 3-phosphate + Orthophosphate (R12241, EC 2.3.1.275). Catalysed by acyl phosphate:glycerol-3-phosphate acyltransferase: NMC1026.
CDP-diacylglycerol => Phosphatidylglycerophosphate. CDP-diacylglycerol + sn-Glycerol 3-phosphate <=> CMP + Phosphatidylglycerophosphate (R01801, EC 2.7.8.5). Catalysed by CDP-diacylglycerol---glycerol-3-phosphate 3-phosphatidyltransferase: pgsA (NMC1509).
Phosphatidylglycerophosphate => Phosphatidylglycerol. Phosphatidylglycerophosphate + H2O <=> Phosphatidylglycerol + Orthophosphate (R02029, EC 3.1.3.27). Catalysed by phosphatidylglycerophosphatase A: pgpA (NMC1781).
CDP-diacylglycerol + Phosphatidylglycerol => Cardiolipin. Phosphatidylglycerol + CDP-diacylglycerol <=> Cardiolipin + CMP (R02030, EC 2.7.8.41). Catalysed by cardiolipin synthase (CMP-forming): pgsA.
Phosphatidylglycerol => Cardiolipin. Phosphatidylglycerol + Phosphatidylethanolamine <=> Cardiolipin + Ethanolamine (R11062, EC 2.7.8.-). Catalysed by cardiolipin synthase C: NMC1368.

Compounds on the reference map, across all species
Acyl-CoA; L-Serine; Acetaldehyde; sn-Glycerol 3-phosphate; Glycerone phosphate; Choline; Phosphatidylcholine; Ethanolamine; CDP-diacylglycerol; CDP-choline; Phosphatidylglycerol; Ethanolamine phosphate; Phosphatidylethanolamine; Phosphatidate; CDP-glycerol; CDP-ethanolamine; Choline phosphate; sn-Glycerol 1-phosphate; 1,2-Diacyl-sn-glycerol; sn-Glycero-3-phosphocholine; 1-Acyl-sn-glycerol 3-phosphate; 1-Phosphatidyl-D-myo-inositol; N-Methylethanolamine phosphate; sn-Glycero-3-phosphoethanolamine; Phosphatidyl-N-methylethanolamine; Acetylcholine; Phosphatidylserine; Acylglycerone phosphate; 1-Acylglycerophosphoinositol; L-Serine-phosphoethanolamine; Phosphatidylglycerophosphate; 2-Acyl-sn-glycerol 3-phosphate; 1-Acyl-sn-glycero-3-phosphocholine; 2-Acyl-sn-glycero-3-phosphocholine; Phosphatidyl-N-dimethylethanolamine; 1-Acyl-sn-glycero-3-phosphoethanolamine; 3-(O-Geranylgeranyl)-sn-glycerol 1-phosphate; 2,3-Bis-(O-geranylgeranyl)-sn-glycerol 1-phosphate; 2-Acyl-sn-glycero-3-phosphoethanolamine; 2-Acyl-sn-glycero-3-phosphoserine; Aminoacyl-phosphatidylglycerol; Cardiolipin; Triethanolamine; Diethanolamine; Phosphodimethylethanolamine; CDP-2,3-bis-(O-geranylgeranyl)-sn-glycerol; 1-Acyl-sn-glycero-3-phosphoserine; 1-Acyl-sn-glycero-3-phosphoglycerol; Monolysocardiolipin; Diacylglycerylhomoserine; Diacylglyceryl-N,N,N-trimethylhomoserine; 2,3-Bis-(O-geranylgeranyl)-sn-glycero-1-phospho-L-serine; 2,3-Bis-(O-phytanyl)-sn-glycerol 1-phosphate; Heptaprenylglyceryl phosphate; Heptaprenylglycerol; Diacetylheptaprenylglycerol

Modules complete in this genome
Phosphatidylethanolamine (PE) biosynthesis, PA => PS => PE (M00093)

Related pathways
Glycolysis / Gluconeogenesis; Glycine, serine and threonine metabolism; Glycerolipid metabolism; Inositol phosphate metabolism; Pyruvate metabolism
